Inorganic Ion Transport and Metabolism in Turicimonas muris YL45
Subsystem of EMBL GEMs Turicimonas muris YL45, a genome-scale metabolic model of Turicimonas muris YL45. It holds 22 reactions and 11 genes.
The model file names no subsystems; reactions are grouped by the subsystem or pathway that their identifiers have in BiGG, VMH, KEGG or MetaCyc, so a group may be only a fragment of its pathway.

1. Calcium / sodium antiporter (1:1)
   Calcium [cytosol] + Sodium [periplasm] <=> Sodium [cytosol] + Calcium [periplasm]

2. Chloride transport out via proton antiport (2:1) (periplasm)
   H+ [cytosol] + 2 Chloride [periplasm] => 2 Chloride [cytosol] + H+ [periplasm]
   Genes: WP_084081619.1

3. Copper transport in via permease (no H+)
   Cu2+ [periplasm] => Cu2+ [cytosol]
   Genes: I5Q81_RS12100 [WP_066591588_1]

4. Iron (II) transport via ABC system (periplasm)
   ATP [cytosol] + H2O [cytosol] + Fe2+ [periplasm] => ADP [cytosol] + Fe2+ [cytosol] + H+ [cytosol] + Phosphate [cytosol]
   Genes: feoB [WP_066592697_1] or feoB [WP_066593053_1]

5. Iron (+2) transport in via permease (no H+)
   Fe2+ [periplasm] => Fe2+ [cytosol]
   Genes: I5Q81_RS12100 [WP_066591588_1]

6. Magnesium (Mg+2) ABC transporter (ubtake, periplasm), EC 3.6.3.2
   ATP [cytosol] + H2O [cytosol] + Magnesium [periplasm] => ADP [cytosol] + H+ [cytosol] + Magnesium [cytosol] + Phosphate [cytosol]
   Genes: mgtE [WP_066593773_1]

7. Ammonia reversible transport (periplasm)
   Ammonium [periplasm] <=> Ammonium [cytosol]
   Genes: I5Q81_RS00330 [WP_066592240_1] (can also be spontaneous)

8. Nickle (Ni+2) transport out via proton antiport (periplasm)
   Nickel [cytosol] + H+ [periplasm] => H+ [cytosol] + Nickel [periplasm]
   Genes: I5Q81_RS01395 [WP_066592739_1]

9. Phosphate reversible transport via symport (periplasm)
   H+ [periplasm] + Phosphate [periplasm] <=> H+ [cytosol] + Phosphate [cytosol]

10. Sulfate transport in via proton symport (periplasm to cytoplasm)
   H+ [periplasm] + Sulfate [periplasm] => H+ [cytosol] + Sulfate [cytosol]
   Genes: I5Q81_RS04590 [WP_066594053_1]

11. Cadmium (Cd+2) transport out via proton antiport (periplasm)
   Cadmium [cytosol] + H+ [periplasm] => H+ [cytosol] + Cadmium [periplasm]
   Genes: I5Q81_RS01395 [WP_066592739_1]

12. Cadmium (+2) transport in via permease (no H+)
   Cadmium [periplasm] => Cadmium [cytosol]
   Genes: I5Q81_RS12100 [WP_066591588_1]

13. Cobalt (Co+2) transport out via proton antiport (periplasm)
   Co2+ [cytosol] + H+ [periplasm] => H+ [cytosol] + Co2+ [periplasm]
   Genes: I5Q81_RS01395 [WP_066592739_1]

14. Cobalt transport in via permease (no H+)
   Co2+ [periplasm] => Co2+ [cytosol]
   Genes: I5Q81_RS12100 [WP_066591588_1]

15. Potassium transport in via proton symport (periplasm)
   H+ [periplasm] + Potassium [periplasm] => H+ [cytosol] + Potassium [cytosol]
   Genes: trkA [WP_066594495_1] or (I5Q81_RS05930 [WP_066594494_1] and trkA [WP_066594495_1])

16. Potassium transport out via proton antiport (periplasm)
   Potassium [cytosol] + H+ [periplasm] => H+ [cytosol] + Potassium [periplasm]
   Genes: I5Q81_RS00110 [WP_066592154_1]

17. Manganese (Mn+2) transport out via proton antiport (periplasm)
   Mn2+ [cytosol] + H+ [periplasm] => H+ [cytosol] + Mn2+ [periplasm]
   Genes: I5Q81_RS01395 [WP_066592739_1]

18. Manganese transport in via permease (no H+)
   Mn2+ [periplasm] => Mn2+ [cytosol]
   Genes: I5Q81_RS12100 [WP_066591588_1]

19. Nitrite transport in via proton symport, reversible (periplasm)
   H+ [periplasm] + Nitrite [periplasm] <=> H+ [cytosol] + Nitrite [cytosol]
   Genes: I5Q81_RS07005 [WP_066594837_1]

20. Nitrate transport in via nitrite antiport (periplasm)
   Nitrite [cytosol] + Nitrate [periplasm] => Nitrate [cytosol] + Nitrite [periplasm]
   Genes: I5Q81_RS07005 [WP_066594837_1]

21. Zinc (Zn+2) transport out via proton antiport (periplasm)
   Zinc [cytosol] + H+ [periplasm] => H+ [cytosol] + Zinc [periplasm]
   Genes: I5Q81_RS01395 [WP_066592739_1]

22. Zinc transport in via permease (no H+)
   Zinc [periplasm] => Zinc [cytosol]
   Genes: I5Q81_RS12100 [WP_066591588_1]